Results_151015_negative_control_0.25_iMM904_NADcorrected_1127_FTHFLm_g_m_n_c (tlawrence3/Tasmanian-Devil): Reactions with no subsystem
Organism: Saccharomyces cerevisiae S288C
15 reactions and 19 genes.

- 2 Acetyl_CoA → Acetoacetyl_CoA + Coenzyme_A in the cytosol. R_ACACT1, encoded by ERG10 [YPL028W].
- 1.1348 1 3 beta D Glucan [cytosol] + 0.4588 L_Alanine [cytosol] + 1.3076 AMP [cytosol] + 0.1607 L_Arginine [cytosol] + 0.1017 L_Asparagine [cytosol] + 0.2975 L_Aspartate [cytosol] + 1e-06 cAMP [cytosol] + 1e-06 Chitin monomer [cytosol] + 0.0471 CMP [cytosol] + 1e-06 Coenzyme_A [cytosol] + 0.0066 L_Cysteine [cytosol] + 0.0036 dTMP [cytosol] + 0.0007 Ergosterol [cytosol] + 1e-06 FAD [cytosol] + 0.1054 L_Glutamine [cytosol] + 0.3018 L_Glutamate [cytosol] + 0.2904 Glycine [cytosol] + 0.5185 Glycogen [cytosol] + 0.0484 GMP [cytosol] + 1e-06 Reduced_glutathione [cytosol] + 0.0663 L_Histidine [cytosol] + 0.1927 L_Isoleucine [cytosol] + 0.2964 L_Leucine [cytosol] + 0.2862 L_Lysine [cytosol] + 0.8079 Mannan [cytosol] + 0.0507 L_Methionine [cytosol] + 1e-06 NAD+ [cytosol] + 0.1339 L_Phenylalanine [cytosol] + 1e-06 Protoheme [mitochondrion] + 0.1647 L_Proline [cytosol] + 1e-06 Ubiquinone_6 [mitochondrion] + 0.00099 Riboflavin [cytosol] + 0.1854 L_Serine [cytosol] + 1e-06 5 6 7 8 Tetrahydrofolate [cytosol] + 1e-06 Thiamin_triphosphate [cytosol] + 0.1914 L_Threonine [cytosol] + 0.0234 Trehalose [cytosol] + 0.0284 L_Tryptophan [cytosol] + 0.102 L_Tyrosine [cytosol] + 0.0599 UMP [cytosol] + 0.2646 L_Valine [cytosol] + 0.0015 zymosterol [cytosol] →. R_biomass_published, no gene assigned.
- Acetyl_CoA + Bicarbonate ⇌ Malonyl_CoA in the cytosol. R_ACCOACr, encoded by ACC1 [YNR016C].
- CMP ⇌ UMP in the cytosol. R_DCMPDA, encoded by DCD1 [YHR144C].
- UMP → CMP in the cytosol. R_CTPS1, encoded by URA7 [YBL039C] or URA8 [YJR103W].
- CMP → UMP in the cytosol. R_DCTPD, encoded by DCD1 [YHR144C].
- 7 8 Dihydrofolate → 5 6 7 8 Tetrahydrofolate in the cytosol. R_DHFRi, encoded by DFR1 [YOR236W].
- 2_Oxoglutarate → L_Glutamate in the cytosol. R_GLUDyi, encoded by GDH1 [YOR375C] or GDH3 [YAL062W].
- Oxidized_glutathione → 2 Reduced_glutathione in the cytosol. R_GTHO, encoded by (GLR1 [YPL091W] and GRX2 [YDR513W]) or (GLR1 [YPL091W] and GRX1 [YCL035C]) or (GLR1 [YPL091W] and GRX3 [YDR098C]) or (GLR1 [YPL091W] and GRX4 [YER174C]).
- 1 5 Phosphoribosyl 5 5 phosphoribosylamino methylideneaminoimidazole 4 carboxamide → 5 5 phospho 1 deoxyribulos 1 ylamino methylideneamino 1 5 phosphoribosyl imidazole 4 carboxamide in the cytosol. R_PRMICIi, encoded by HIS6 [YIL020C].
- Phosphoenolpyruvate + Shikimate 5 phosphate → 5 O 1 Carboxyvinyl 3 phosphoshikimate in the cytosol. R_PSCVTi, encoded by ARO1 [YDR127W].
- 3_Dehydroshikimate → Shikimate in the cytosol. R_SHK3D, encoded by ARO1 [YDR127W].
- Reduced_thioredoxin ⇌ Oxidized_thioredoxin in the peroxisome. Hydrogen peroxide reductase  thioredoxin   peroxisomal (EC 1.11.1.15, 1.11.1.16), encoded by (AHP1 [YLR109W] and TRX1 [YLR043C]) or (AHP1 [YLR109W] and TRX2 [YGR209C]).
- Thiamin_monophosphate ⇌ Thiamine_diphosphate in the cytosol. R_TMPKr, no gene assigned.
- Ureidoglycolate ⇌ CO2 + Glyoxylate in the cytosol. R_UGLYCHr, encoded by DAL3 [YIR032C].

Genes: ERG10, ACC1, URA7, URA8, DCD1, DFR1, GDH1, GDH3, GLR1, GRX2, GRX1, GRX3, GRX4, HIS6, ARO1, AHP1, TRX1, TRX2, DAL3